A KEGG organism pathway
Organism: Rhizobium laguerreae (Prokaryotes > Bacteria > Alphaproteobacteria > Rhizobium)
Genes are placed on KEGG's reference pathway by orthology. The organism may not use every step.

Reaction sequence 1
(1) Pyruvate => (S)-2-Acetolactate. (S)-2-Acetolactate + CO2 <=> 2 Pyruvate (R00226, EC 2.2.1.6). Catalysed by acetolactate synthase I/II/III large subunit: ilvB (RlegWSM1455_09940), RlegWSM1455_14045, RlegWSM1455_14530, RlegWSM1455_23320, RlegWSM1455_24880, RlegWSM1455_27805, RlegWSM1455_28745; acetolactate synthase I/III small subunit: ilvN (RlegWSM1455_14040).
(2) (S)-2-Acetolactate <=> 3-Hydroxy-3-methyl-2-oxobutanoic acid (R05071, EC 1.1.1.86). Catalysed by ketol-acid reductoisomerase: ilvC (RlegWSM1455_13835).
(3) 3-Hydroxy-3-methyl-2-oxobutanoic acid => (R)-2,3-Dihydroxy-3-methylbutanoate. (R)-2,3-Dihydroxy-3-methylbutanoate + NADP+ <=> 3-Hydroxy-3-methyl-2-oxobutanoic acid + NADPH + H+ (R04440, EC 1.1.1.86). Catalysed by ketol-acid reductoisomerase: ilvC.
  Alternative to steps 2-3: (S)-2-Acetolactate => (R)-2,3-Dihydroxy-3-methylbutanoate. (R)-2,3-Dihydroxy-3-methylbutanoate + NADP+ <=> (S)-2-Acetolactate + NADPH + H+ (R04439, EC 1.1.1.86). Catalysed by ketol-acid reductoisomerase: ilvC.
(4) (R)-2,3-Dihydroxy-3-methylbutanoate => 3-Methyl-2-oxobutanoic acid. (R)-2,3-Dihydroxy-3-methylbutanoate <=> 3-Methyl-2-oxobutanoic acid + H2O (R04441, EC 4.2.1.9). Catalysed by dihydroxy-acid dehydratase: ilvD (RlegWSM1455_07565).
(5) 3-Methyl-2-oxobutanoic acid <=> L-Valine. L-Valine + 2-Oxoglutarate <=> 3-Methyl-2-oxobutanoic acid + L-Glutamate (R01214, EC 2.6.1.42). Catalysed by branched-chain amino acid aminotransferase: RlegWSM1455_04850, RlegWSM1455_13795.
(6) New starting compound: 2-Oxobutanoate => (S)-2-Aceto-2-hydroxybutanoate. Pyruvate + 2-Oxobutanoate <=> (S)-2-Aceto-2-hydroxybutanoate + CO2 (R08648, EC 2.2.1.6). Catalysed by acetolactate synthase I/II/III large subunit: ilvB, RlegWSM1455_14045, RlegWSM1455_14530, RlegWSM1455_23320, RlegWSM1455_24880, RlegWSM1455_27805, RlegWSM1455_28745; acetolactate synthase I/III small subunit: ilvN.
(7) (S)-2-Aceto-2-hydroxybutanoate <=> (R)-3-Hydroxy-3-methyl-2-oxopentanoate (R05069, EC 1.1.1.86). Catalysed by ketol-acid reductoisomerase: ilvC.
(8) (R)-3-Hydroxy-3-methyl-2-oxopentanoate => (R)-2,3-Dihydroxy-3-methylpentanoate. (R)-2,3-Dihydroxy-3-methylpentanoate + NADP+ <=> (R)-3-Hydroxy-3-methyl-2-oxopentanoate + NADPH + H+ (R05068, EC 1.1.1.86). Catalysed by ketol-acid reductoisomerase: ilvC.
(9) (R)-2,3-Dihydroxy-3-methylpentanoate => (S)-3-Methyl-2-oxopentanoic acid. (R)-2,3-Dihydroxy-3-methylpentanoate <=> (S)-3-Methyl-2-oxopentanoic acid + H2O (R05070, EC 4.2.1.9). Catalysed by dihydroxy-acid dehydratase: ilvD.
(10) (S)-3-Methyl-2-oxopentanoic acid <=> L-Isoleucine. L-Isoleucine + 2-Oxoglutarate <=> (S)-3-Methyl-2-oxopentanoic acid + L-Glutamate (R02199, EC 2.6.1.42). Catalysed by branched-chain amino acid aminotransferase: RlegWSM1455_04850, RlegWSM1455_13795.

Reaction sequence 2
(1) Oxaloacetate + Acetyl-CoA => Citrate. Citrate + CoA <=> Acetyl-CoA + H2O + Oxaloacetate (R00351, EC 2.3.3.1). Catalysed by citrate synthase: gltA (RlegWSM1455_08945), RlegWSM1455_10270, RlegWSM1455_10275.
(2) Citrate => Isocitrate. Citrate <=> cis-Aconitate + H2O (R01325, EC 4.2.1.3). Catalysed by aconitate hydratase: acnA (RlegWSM1455_20365). Then: Isocitrate <=> cis-Aconitate + H2O (R01900, EC 4.2.1.3). Catalysed by aconitate hydratase: acnA. Alternatively: Citrate <=> Isocitrate (R01324, EC 4.2.1.3). Catalysed by aconitate hydratase: acnA.
(3) Isocitrate => 2-Oxoglutarate. Isocitrate + NADP+ <=> Oxalosuccinate + NADPH + H+ (R01899, EC 1.1.1.42). Catalysed by isocitrate dehydrogenase: RlegWSM1455_10915. Then: Oxalosuccinate <=> 2-Oxoglutarate + CO2 (R00268, EC 1.1.1.42). Catalysed by isocitrate dehydrogenase: RlegWSM1455_10915. Alternatively: Isocitrate + NADP+ <=> 2-Oxoglutarate + CO2 + NADPH + H+ (R00267, EC 1.1.1.42). Catalysed by isocitrate dehydrogenase: RlegWSM1455_10915.

Reaction sequence 3
(1) L-Glutamate => N-Acetyl-L-glutamate. Acetyl-CoA + L-Glutamate <=> CoA + N-Acetyl-L-glutamate (R00259, EC 2.3.1.1). Catalysed by glutamate N-acetyltransferase / amino-acid N-acetyltransferase: argJ (RlegWSM1455_19335).
(2) N-Acetyl-L-glutamate => N-Acetyl-L-glutamate 5-phosphate. ATP + N-Acetyl-L-glutamate <=> ADP + N-Acetyl-L-glutamate 5-phosphate (R02649, EC 2.7.2.8). Catalysed by acetylglutamate kinase: argB (RlegWSM1455_00365).
(3) N-Acetyl-L-glutamate 5-phosphate => N-Acetyl-L-glutamate 5-semialdehyde. N-Acetyl-L-glutamate 5-semialdehyde + Orthophosphate + NADP+ <=> N-Acetyl-L-glutamate 5-phosphate + NADPH + H+ (R03443, EC 1.2.1.38). Catalysed by N-acetyl-gamma-glutamyl-phosphate reductase: argC (RlegWSM1455_06620).
(4) N-Acetyl-L-glutamate 5-semialdehyde => N-Acetylornithine. N-Acetylornithine + 2-Oxoglutarate <=> N-Acetyl-L-glutamate 5-semialdehyde + L-Glutamate (R02283, EC 2.6.1.11). Catalysed by acetylornithine/N-succinyldiaminopimelate aminotransferase: RlegWSM1455_00920.
(5) N-Acetylornithine => L-Ornithine. N-Acetylornithine + H2O <=> Acetate + L-Ornithine (R00669, EC 3.5.1.16). Catalysed by acetylornithine deacetylase: argE (RlegWSM1455_28450). Alternatively: N-Acetylornithine + L-Glutamate <=> L-Ornithine + N-Acetyl-L-glutamate (R02282, EC 2.3.1.35). Catalysed by glutamate N-acetyltransferase / amino-acid N-acetyltransferase: argJ.

Reaction sequence 4
(1) 3-Methyl-2-oxobutanoic acid + Acetyl-CoA => alpha-Isopropylmalate. alpha-Isopropylmalate + CoA <=> Acetyl-CoA + 3-Methyl-2-oxobutanoic acid + H2O (R01213, EC 2.3.3.13). Catalysed by 2-isopropylmalate synthase: cimA (RlegWSM1455_05945), leuA (RlegWSM1455_15415).
(2) alpha-Isopropylmalate => (2R,3S)-3-Isopropylmalate. alpha-Isopropylmalate <=> 2-Isopropylmaleate + H2O (R03968, EC 4.2.1.33). Catalysed by 3-isopropylmalate/(R)-2-methylmalate dehydratase large subunit: leuC (RlegWSM1455_20465); 3-isopropylmalate/(R)-2-methylmalate dehydratase small subunit: leuD (RlegWSM1455_21190). Then: (2R,3S)-3-Isopropylmalate <=> 2-Isopropylmaleate + H2O (R04001, EC 4.2.1.33). Catalysed by 3-isopropylmalate/(R)-2-methylmalate dehydratase large subunit: leuC; 3-isopropylmalate/(R)-2-methylmalate dehydratase small subunit: leuD.
(3) (2R,3S)-3-Isopropylmalate => 4-Methyl-2-oxopentanoate. (2R,3S)-3-Isopropylmalate + NAD+ <=> (2S)-2-Isopropyl-3-oxosuccinate + NADH + H+ (R04426, EC 1.1.1.85). Catalysed by 3-isopropylmalate dehydrogenase: leuB (RlegWSM1455_21200). Then: 4-Methyl-2-oxopentanoate + CO2 <=> (2S)-2-Isopropyl-3-oxosuccinate (R01652). Non-enzymatic.

Reaction sequence 5 (genes listed for only part of it)
(1) Pyruvate => (R)-2-Methylmalate. Reaction R07399. No gene is listed for this step.
(2) (R)-2-Methylmalate => 2-Methylmaleate. (R)-2-Methylmalate <=> 2-Methylmaleate + H2O (R03896, EC 4.2.1.35). Catalysed by 3-isopropylmalate/(R)-2-methylmalate dehydratase large subunit: leuC; 3-isopropylmalate/(R)-2-methylmalate dehydratase small subunit: leuD.
(3) 2-Methylmaleate => D-erythro-3-Methylmalate. 2-Methylmaleate + H2O <=> D-erythro-3-Methylmalate (R03898, EC 4.2.1.35). Catalysed by 3-isopropylmalate/(R)-2-methylmalate dehydratase large subunit: leuC; 3-isopropylmalate/(R)-2-methylmalate dehydratase small subunit: leuD.
(4) D-erythro-3-Methylmalate => 2-Oxobutanoate. 2-Oxobutanoate + CO2 + NADH + H+ <=> D-erythro-3-Methylmalate + NAD+ (R00994, EC 1.1.1.85). Catalysed by 3-isopropylmalate dehydrogenase: leuB.

Further reactions
  L-Aspartate => 4-Phospho-L-aspartate. ATP + L-Aspartate <=> ADP + 4-Phospho-L-aspartate (R00480, EC 2.7.2.4). Catalysed by aspartate kinase: RlegWSM1455_19280.
  4-Phospho-L-aspartate => L-Aspartate 4-semialdehyde. L-Aspartate 4-semialdehyde + Orthophosphate + NADP+ <=> 4-Phospho-L-aspartate + NADPH + H+ (R02291, EC 1.2.1.11). Catalysed by aspartate-semialdehyde dehydrogenase: RlegWSM1455_21220.
  Links 2-Oxoglutarate + L-Phenylalanine and L-Glutamate + Phenylpyruvate. L-Phenylalanine + 2-Oxoglutarate <=> Phenylpyruvate + L-Glutamate (R00694, EC 2.6.1.1). Catalysed by aspartate aminotransferase: RlegWSM1455_15070, RlegWSM1455_34055.
  Links 2-Oxoglutarate + L-Tyrosine and L-Glutamate + 3-(4-Hydroxyphenyl)pyruvate. L-Tyrosine + 2-Oxoglutarate <=> 3-(4-Hydroxyphenyl)pyruvate + L-Glutamate (R00734, EC 2.6.1.1). Catalysed by aspartate aminotransferase: RlegWSM1455_15070, RlegWSM1455_34055.
  2-Oxoglutarate => Succinyl-CoA. 2-Oxoglutarate + CoA + NAD+ <=> Succinyl-CoA + CO2 + NADH + H+ (R08549, EC 1.2.1.105). Catalysed by 2-oxoglutarate dehydrogenase E1 component: RlegWSM1455_20035; dihydrolipoyl dehydrogenase: lpdA (RlegWSM1455_09005), lpdA (RlegWSM1455_20005), lpdA (RlegWSM1455_33320); 2-oxoglutarate dehydrogenase E2 component (dihydrolipoamide succinyltransferase): odhB (RlegWSM1455_20025).
  2-Oxoadipate => Glutaryl-CoA. 2-Oxoadipate + CoA + NAD+ <=> Glutaryl-CoA + CO2 + NADH + H+ (R01933, EC 1.2.1.-). Catalysed by dihydrolipoyl dehydrogenase: lpdA; 2-oxoglutarate dehydrogenase E2 component (dihydrolipoamide succinyltransferase): odhB.
  Pyruvate => Acetyl-CoA. Pyruvate + CoA + NAD+ <=> Acetyl-CoA + CO2 + NADH + H+ (R00209, EC 1.2.1.104). Catalysed by pyruvate dehydrogenase E1 component subunit alpha: pdhA (RlegWSM1455_08980); pyruvate dehydrogenase E1 component subunit beta: RlegWSM1455_08985; dihydrolipoyl dehydrogenase: lpdA; pyruvate dehydrogenase E2 component (dihydrolipoyllysine-residue acetyltransferase): RlegWSM1455_08990.
  3-Methyl-2-oxobutanoic acid => 2-Methylpropanoyl-CoA. 3-Methyl-2-oxobutanoic acid + CoA + NAD+ <=> 2-Methylpropanoyl-CoA + CO2 + NADH + H+ (R01210, EC 1.2.1.25). Catalysed by 2-oxoisovalerate dehydrogenase E1 component subunit alpha: RlegWSM1455_33305; 2-oxoisovalerate dehydrogenase E1 component subunit beta: RlegWSM1455_33310; dihydrolipoyl dehydrogenase: lpdA; 2-oxoisovalerate dehydrogenase E2 component (dihydrolipoyl transacylase): RlegWSM1455_33315.
  2-Oxobutanoate <=> (S)-2-Aminobutanoate. (S)-2-Aminobutanoate + 2-Oxoglutarate <=> 2-Oxobutanoate + L-Glutamate (R10991, EC 2.6.1.42). Catalysed by branched-chain amino acid aminotransferase: RlegWSM1455_04850, RlegWSM1455_13795.
  (S)-3-Methyl-2-oxopentanoic acid => (S)-2-Methylbutanoyl-CoA. (S)-3-Methyl-2-oxopentanoic acid + CoA + NAD+ <=> (S)-2-Methylbutanoyl-CoA + CO2 + NADH + H+ (R03171, EC 1.2.1.25). Catalysed by 2-oxoisovalerate dehydrogenase E1 component subunit alpha: RlegWSM1455_33305; 2-oxoisovalerate dehydrogenase E1 component subunit beta: RlegWSM1455_33310; dihydrolipoyl dehydrogenase: lpdA; 2-oxoisovalerate dehydrogenase E2 component (dihydrolipoyl transacylase): RlegWSM1455_33315.
  Oxaloacetate <=> L-Aspartate. L-Aspartate + 2-Oxoglutarate <=> Oxaloacetate + L-Glutamate (R00355, EC 2.6.1.1). Catalysed by aspartate aminotransferase: RlegWSM1455_15070, RlegWSM1455_34055.
  alpha-Isopropylmalate => (2R,3S)-3-Isopropylmalate. (2R,3S)-3-Isopropylmalate <=> alpha-Isopropylmalate (R10170, EC 4.2.1.33). Catalysed by 3-isopropylmalate/(R)-2-methylmalate dehydratase large subunit: leuC; 3-isopropylmalate/(R)-2-methylmalate dehydratase small subunit: leuD.
  (2R,3S)-3-Isopropylmalate => 4-Methyl-2-oxopentanoate. (2R,3S)-3-Isopropylmalate + NAD+ <=> 4-Methyl-2-oxopentanoate + CO2 + NADH + H+ (R10052, EC 1.1.1.85). Catalysed by 3-isopropylmalate dehydrogenase: leuB.
  4-Methyl-2-oxopentanoate <=> L-Leucine. L-Leucine + 2-Oxoglutarate <=> 4-Methyl-2-oxopentanoate + L-Glutamate (R01090, EC 2.6.1.42). Catalysed by branched-chain amino acid aminotransferase: RlegWSM1455_04850, RlegWSM1455_13795.
  4-Methyl-2-oxopentanoate => 3-Methylbutanoyl-CoA. 4-Methyl-2-oxopentanoate + CoA + NAD+ <=> 3-Methylbutanoyl-CoA + CO2 + NADH + H+ (R01651, EC 1.2.1.25). Catalysed by 2-oxoisovalerate dehydrogenase E1 component subunit alpha: RlegWSM1455_33305; 2-oxoisovalerate dehydrogenase E1 component subunit beta: RlegWSM1455_33310; dihydrolipoyl dehydrogenase: lpdA; 2-oxoisovalerate dehydrogenase E2 component (dihydrolipoyl transacylase): RlegWSM1455_33315.
  2-(2'-Methylthio)ethylmalic acid <=> 3-(2'-Methylthio)ethylmalic acid (R08620, EC 4.2.1.170). Catalysed by 3-isopropylmalate/(R)-2-methylmalate dehydratase large subunit: leuC.
  Links 2-Oxo-5-methylthiopentanoic acid and Homomethionine. 2-Oxo-5-methylthiopentanoic acid + L-Amino acid <=> Homomethionine + 2-Oxo acid (R08622, EC 2.6.1.-). Catalysed by branched-chain amino acid aminotransferase: RlegWSM1455_04850, RlegWSM1455_13795.
  2-(3'-Methylthio)propylmalic acid <=> 3-(3'-Methylthio)propylmalic acid (R08624, EC 4.2.1.170). Catalysed by 3-isopropylmalate/(R)-2-methylmalate dehydratase large subunit: leuC.
  Links 2-Oxo-6-methylthiohexanoic acid and Dihomomethionine. 2-Oxo-6-methylthiohexanoic acid + L-Amino acid <=> Dihomomethionine + 2-Oxo acid (R08626, EC 2.6.1.-). Catalysed by branched-chain amino acid aminotransferase: RlegWSM1455_04850, RlegWSM1455_13795.
  2-(4'-Methylthio)butylmalic acid <=> 3-(4'-Methylthio)butylmalic acid (R08628, EC 4.2.1.170). Catalysed by 3-isopropylmalate/(R)-2-methylmalate dehydratase large subunit: leuC.
  2-(5'-Methylthio)pentylmalic acid <=> 3-(5'-Methylthio)pentylmalic acid (R08634, EC 4.2.1.170). Catalysed by 3-isopropylmalate/(R)-2-methylmalate dehydratase large subunit: leuC.
  2-(6'-Methylthio)hexylmalic acid <=> 3-(6'-Methylthio)hexylmalic acid (R08641, EC 4.2.1.170). Catalysed by 3-isopropylmalate/(R)-2-methylmalate dehydratase large subunit: leuC.
  2-(7'-Methylthio)heptylmalic acid <=> 3-(7'-Methylthio)heptylmalic acid (R08645, EC 4.2.1.170). Catalysed by 3-isopropylmalate/(R)-2-methylmalate dehydratase large subunit: leuC.

Name of this pathway: 2-Oxocarboxylic acid metabolism - Rhizobium laguerreae
KEGG pathway rlw01210
Class: Pathway map

2-Oxocarboxylic acids, also called 2-oxo acids and alpha-keto acids, are the most elementary set of metabolites that includes pyruvate (2-oxopropanoate), 2-oxobutanoate, oxaloacetate (2-oxosuccinate) and 2-oxoglutarate. This diagram illustrates the architecture of chain extension and modification reaction modules for 2-oxocarboxylic acids. The chain extension module RM001 is a tricarboxylic pathway where acetyl-CoA derived carbon is used to extend the chain length by one. The chain modification modules RM002 (including RM032) and RM033, together with a reductive amination step (RC00006 or RC00036), generate basic and branched-chain amino acids, respectively. The modification module RM030 is used in the biosynthesis of glucosinolates, a class of plant secondary metabolites, for conversion to oxime followed by addition of thio-glucose moiety. Furthermore, the chain extension from 2-oxoadipate to 2-oxosuberate is followed by coenzyme B biosynthesis in methonogenic archaea.

Modules complete in this genome
  Valine/isoleucine biosynthesis, pyruvate => valine / 2-oxobutanoate => isoleucine (M00019)
  Ornithine biosynthesis, glutamate => ornithine (M00028)
  Citrate cycle, first carbon oxidation, oxaloacetate => 2-oxoglutarate (M00010)
  Citrate cycle, second carbon oxidation, 2-oxoglutarate => oxaloacetate (M00011)
  Leucine biosynthesis, 2-oxoisovalerate => 2-oxoisocaproate (M00432)
  Pyruvate oxidation, pyruvate => acetyl-CoA (M00307)
